One subsystem of lacAnaerobicNo3 (SBRG/MetPath), a genome-scale metabolic model of Escherichia coli str. K-12 substr. MG1655: 6 reactions and 11 genes.

1. Glutaminase, EC 1.4.1.13, 1.4.7.1, 3.5.1.2
   L-Glutamine + H2O -> L-Glutamate + Ammonium  (periplasm)
   Genes: ansB [b2957]

2. Glutamine synthetase, EC 6.3.1.2
   ATP + L-Glutamate + Ammonium -> ADP + L-Glutamine + H+ + Phosphate  (cytosol)
   Genes: glnA [b3870] or puuA [b1297]

3. Glutaminase, EC 1.4.1.13, 1.4.7.1, 3.5.1.2
   L-Glutamine + H2O -> L-Glutamate + Ammonium  (cytosol)
   Genes: pabB [b1812] or glsA [b0485] or glsB [b1524]

4. Glutamate Decarboxylase, EC 4.1.1.15
   L-Glutamate + H+ -> 4-Aminobutanoate + CO2  (cytosol)
   Genes: gadA [b3517] or gadB [b1493]

5. Glutamate dehydrogenase (NADP), EC 1.4.1.13, 1.4.1.3, 1.4.1.4
   L-Glutamate + H2O + NADP+ <-> 2-Oxoglutarate + H+ + NADPH + Ammonium  (cytosol)
   Genes: gdhA [b1761]

6. Glutamate synthase (NADPH), EC 1.4.1.13
   2-Oxoglutarate + L-Glutamine + H+ + NADPH -> 2 L-Glutamate + NADP+  (cytosol)
   Genes: gltB [b3212] and gltD [b3213]

Genes: glnA, puuA, gadA, gadB, gdhA, pabB, glsA, glsB, ansB, gltB, gltD

Subsystem: Glutamate Metabolism